Pathway: Butanoate metabolism - Bacillus sp. YP1
KEGG pathway bacy00650
Organism: Bacillus sp. YP1 (Prokaryotes > Bacteria > Bacilli > Bacillus)
The steps and any description are KEGG's general ones. This genome's genes are matched to them by orthology.
Class: Metabolism > Carbohydrate metabolism

GABA (gamma-Aminobutyrate) shunt (module M00027, partly present)
1) L-Glutamate => 4-Aminobutanoate. Reaction R00261. No gene is listed for this step.
2) 4-Aminobutanoate <=> Succinate semialdehyde. 4-Aminobutanoate + 2-Oxoglutarate <=> Succinate semialdehyde + L-Glutamate (R01648, EC 2.6.1.19). Catalysed by 4-aminobutyrate aminotransferase / (S)-3-amino-2-methylpropionate transaminase / 5-aminovalerate transaminase: QF06_00920.
3) Succinate semialdehyde => Succinate. Succinate semialdehyde + NAD+ + H2O <=> Succinate + NADH + H+ (R00713, EC 1.2.1.16). Catalysed by succinate-semialdehyde dehydrogenase / glutarate-semialdehyde dehydrogenase: gabD (QF06_00925). Alternatively: Succinate semialdehyde + NADP+ + H2O <=> Succinate + NADPH + H+ (R00714, EC 1.2.1.16, 1.2.1.79). Catalysed by succinate-semialdehyde dehydrogenase / glutarate-semialdehyde dehydrogenase: gabD.

Ketone body biosynthesis, acetyl-CoA => acetoacetate/3-hydroxybutyrate/acetone (module M00088, partly present)
1) Acetyl-CoA <=> Acetoacetyl-CoA. 2 Acetyl-CoA <=> CoA + Acetoacetyl-CoA (R00238, EC 2.3.1.9). Catalysed by acetyl-CoA C-acetyltransferase: QF06_04100, QF06_10275.
2) Acetoacetyl-CoA + Acetyl-CoA => (S)-3-Hydroxy-3-methylglutaryl-CoA. Reaction R01978. No gene is listed for this step.
3) (S)-3-Hydroxy-3-methylglutaryl-CoA => Acetoacetate + Acetyl-CoA. (S)-3-Hydroxy-3-methylglutaryl-CoA <=> Acetyl-CoA + Acetoacetate (R01360, EC 4.1.3.4). Catalysed by hydroxymethylglutaryl-CoA lyase: QF06_08185.
4) Acetoacetate <=> (R)-3-Hydroxybutanoate. (R)-3-Hydroxybutanoate + NAD+ <=> Acetoacetate + NADH + H+ (R01361, EC 1.1.1.30). Catalysed by 3-hydroxybutyrate dehydrogenase: QF06_17955.
5) From the product of step 3: Acetoacetate => Acetone. Reaction R01366. No gene is listed for this step.

Further reactions
Acetoacetate <=> Acetoacetyl-CoA. Succinyl-CoA + Acetoacetate <=> Succinate + Acetoacetyl-CoA (R00410, EC 2.8.3.5). Catalysed by 3-oxoacid CoA-transferase subunit A: QF06_17965; 3-oxoacid CoA-transferase subunit B: QF06_17960.
Acetoacetyl-CoA <=> Acetoacetate. Acetoacetyl-CoA + Acetate <=> Acetoacetate + Acetyl-CoA (R01359, EC 2.8.3.8). Catalysed by acetate CoA/acetoacetate CoA-transferase alpha subunit: QF06_09000; acetate CoA/acetoacetate CoA-transferase beta subunit: QF06_08995.
Succinate <=> Fumarate. Quinone + Succinate <=> Hydroquinone + Fumarate (R02164, EC 1.3.5.1). Catalysed by succinate dehydrogenase flavoprotein subunit: sdhA (QF06_12425); succinate dehydrogenase iron-sulfur subunit: sdhB (QF06_12420); succinate dehydrogenase cytochrome b subunit: QF06_12430.
(R)-Malate <=> Pyruvate. (R)-Malate + NAD+ <=> Pyruvate + CO2 + NADH + H+ (R00215, EC 1.1.1.83). Catalysed by tartrate dehydrogenase/decarboxylase / D-malate dehydrogenase: QF06_00975.
Pyruvate => (S)-2-Acetolactate. (S)-2-Acetolactate + CO2 <=> 2 Pyruvate (R00226, EC 2.2.1.6). Catalysed by acetolactate synthase I/II/III large subunit: QF06_12355, QF06_16420; acetolactate synthase I/III small subunit: QF06_12350.
(S)-2-Acetolactate => (R)-Acetoin. (S)-2-Acetolactate <=> (R)-Acetoin + CO2 (R02948, EC 4.1.1.5). Catalysed by acetolactate decarboxylase: QF06_16415.
(R)-Acetoin <=> (R,R)-Butane-2,3-diol. (R,R)-Butane-2,3-diol + NAD+ <=> (R)-Acetoin + NADH + H+ (R02946, EC 1.1.1.4). Catalysed by (R,R)-butanediol dehydrogenase / meso-butanediol dehydrogenase / diacetyl reductase: QF06_02030.
Diacetyl => (R)-Acetoin. (R)-Acetoin + NAD+ <=> Diacetyl + NADH + H+ (R02855, EC 1.1.1.303). Catalysed by (R,R)-butanediol dehydrogenase / meso-butanediol dehydrogenase / diacetyl reductase: QF06_02030.
Butanoyl-CoA <=> Butanoylphosphate. Butanoyl-CoA + Orthophosphate <=> CoA + Butanoylphosphate (R01174, EC 2.3.1.19). Catalysed by phosphate butyryltransferase: QF06_10235.
Butanoyl-CoA => Crotonoyl-CoA. Butanoyl-CoA + FAD <=> FADH2 + Crotonoyl-CoA (R01175, EC 1.3.8.1). Catalysed by butyryl-CoA dehydrogenase: QF06_16995.
Butanoyl-CoA <=> Butanoic acid. Butanoyl-CoA + Acetate <=> Butanoic acid + Acetyl-CoA (R01179, EC 2.8.3.8). Catalysed by acetate CoA/acetoacetate CoA-transferase alpha subunit: QF06_09000; acetate CoA/acetoacetate CoA-transferase beta subunit: QF06_08995.
Butanoic acid <=> Butanoylphosphate. ATP + Butanoic acid <=> ADP + Butanoylphosphate (R01688, EC 2.7.2.7). Catalysed by butyrate kinase: QF06_10225.
Crotonoyl-CoA <=> (S)-3-Hydroxybutanoyl-CoA. (S)-3-Hydroxybutanoyl-CoA <=> Crotonoyl-CoA + H2O (R03026, EC 4.2.1.150). Catalysed by short-chain-enoyl-CoA hydratase: QF06_08180.
(S)-3-Hydroxybutanoyl-CoA <=> Acetoacetyl-CoA. (S)-3-Hydroxybutanoyl-CoA + NAD+ <=> Acetoacetyl-CoA + NADH + H+ (R01975, EC 1.1.1.35). Catalysed by 3-hydroxyacyl-CoA dehydrogenase: QF06_14745.
(S)-3-Hydroxybutanoyl-CoA <=> Acetoacetyl-CoA. (S)-3-Hydroxybutanoyl-CoA + NADP+ <=> Acetoacetyl-CoA + NADPH + H+ (R01976, EC 1.1.1.157). Catalysed by 3-hydroxybutyryl-CoA dehydrogenase: QF06_10270.
meso-2,3-Butanediol <=> (S)-Acetoin. meso-2,3-Butanediol + NAD+ <=> (S)-Acetoin + NADH + H+ (R10504, EC 1.1.1.-). Catalysed by (R,R)-butanediol dehydrogenase / meso-butanediol dehydrogenase / diacetyl reductase: QF06_02030.
